. (ModelSEED/MicrobiomeNotebooks): methanofuran biosynthesis
Organism: Bacteroides xylanisolvens
6 reactions.
The model file names no subsystems; reactions are grouped by the subsystem or pathway that their identifiers have in BiGG, VMH, KEGG or MetaCyc, so a group may be only a fragment of its pathway.

reaction | equation | compartment | EC | gene rule | PMID
rxn43971_c0 | 2 Glyceraldehyde3-phosphate -> (4-formyl-2-furyl)methyl phosphate + 2 H2O + Phosphate | cytosol | 4.2.3.153 | - | -
rxn47122_c0 | L-Alanine + (4-formyl-2-furyl)methyl phosphate -> 2-methylamine-furan phosphate + Pyruvate | cytosol | 2.6.1.108 | - | -
rxn48557_c0 | ATP + H+ + 2-methylamine-furan phosphate -> 5-(aminomethyl)-3-furanmethanol diphosphate + ADP | cytosol | 2.7.4.31 | - | -
rxn41725_c0 | (2S)-2-azaniumyl-5-{[2-(4-hydroxyphenyl)ethyl]amino}-5-oxopentanoate + 5-(aminomethyl)-3-furanmethanol diphosphate -> PPi + H+ + (2S)-2-azaniumyl-5-{[2-(4-{[5-(azaniumylmethyl)furan-3-yl]methoxy}phenyl)ethyl]amino}-5-oxopentanoate | cytosol | 2.5.1.131 | - | -
rxn42902_c0 | (2S)-2-azaniumyl-5-{[2-(4-{[5-(azaniumylmethyl)furan-3-yl]methoxy}phenyl)ethyl]amino}-5-oxopentanoate + 2 L-Glutamate -> 2 H2O + methanofuran b | cytosol | - | - | -
rxn47516_c0 | ATP + L-Glutamate + Tyramine -> (2S)-2-azaniumyl-5-{[2-(4-hydroxyphenyl)ethyl]amino}-5-oxopentanoate + ADP + Phosphate + H+ | cytosol | 6.3.4.24 | - | -